Cardiolipin Biosynthesis CL(13:0/a-13:0/i-13:0/19:0) (PW272460)

Organism: Mus musculus
Category: Metabolic
Propagated by homology from PW197970

Summary:
Cardiolipin (CL) is an important component of the inner mitochondrial membrane where it constitutes about 20% of the total lipid composition. It is essential for the optimal function of numerous enzymes that are involved in mitochondrial energy metabolism (Wikipedia). Cardiolipin biosynthesis occurs mainly in the mitochondria, but there also exists an alternative synthesis route for CDP-diacylglycerol that takes place in the endoplasmic reticulum. This second route may supplement this pathway. All membrane-localized enzymes are coloured dark green in the image. First, dihydroxyacetone phosphate (or glycerone phosphate) from glycolysis is used by the cytosolic enzyme glycerol-3-phosphate dehydrogenase [NAD(+)] to synthesize sn-glycerol 3-phosphate. Second, the mitochondrial outer membrane enzyme glycerol-3-phosphate acyltransferase esterifies an acyl-group to the sn-1 position of sn-glycerol 3-phosphate to form 1-acyl-sn-glycerol 3-phosphate (lysophosphatidic acid or LPA). Third, the enzyme 1-acyl-sn-glycerol-3-phosphate acyltransferase converts LPA into phosphatidic acid (PA or 1,2-diacyl-sn-glycerol 3-phosphate) by esterifying an acyl-group to the sn-2 position of the glycerol backbone. PA is then transferred to the inner mitochondrial membrane to continue cardiolipin synthesis. Fourth, magnesium-dependent phosphatidate cytidylyltransferase catalyzes the conversion of PA into CDP-diacylglycerol. Fifth, CDP-diacylglycerol--glycerol-3-phosphate 3-phosphatidyltransferase synthesizes phosphatidylglycerophosphate (PGP). Sixth, phosphatidylglycerophosphatase and protein-tyrosine phosphatase dephosphorylates PGP to form phosphatidylglycerol (PG). Last, cardiolipin synthase catalyzes the synthesis of cardiolipin by transferring a phosphatidyl group from a second CDP-diacylglycerol to PG. It requires a divalent metal cation cofactor.

Reactions among these elements:
1. Dihydroxyacetone phosphate + NADH => Glycerol 3-phosphate + NAD; catalyst: Glycerol-3-phosphate dehydrogenase [NAD(+)], cytoplasmic (Gpd1)

Proteins:
Glycerol-3-phosphate dehydrogenase [NAD(+)], cytoplasmic (Gpd1, P13707); Glycerol-3-phosphate dehydrogenase [NAD(+)], cytoplasmic (Gpd1, Q5DTS5); 1-Acyl-sn-glycerol-3-phosphate acyltransferase epsilon (Agpat5, Q9D1E8); 1-acyl-sn-glycerol-3-phosphate acyltransferase epsilon (Agpat5, Q8CGN6); Phosphatidate cytidylyltransferase 2 (Cds2, Q99L43); Phosphatidate cytidylyltransferase 2 (Cds2, Q6NSU1); CDP-diacylglycerol--glycerol-3-phosphate 3-phosphatidyltransferase, mitochondrial (Pgs1, Q8BHF7); CDP-diacylglycerol--glycerol-3-phosphate 3-phosphatidyltransferase, mitochondrial (Pgs1, Q8R4R7); Phosphatidylglycerophosphatase and protein-tyrosine phosphatase 1 (Ptpmt1, Q66GT5); Phosphatidylglycerophosphatase and protein-tyrosine phosphatase 1 (Ptpmt1, Q9D622); Glycerol-3-phosphate acyltransferase; Cardiolipin synthase

Genes in the diagram:
Gpam, Crls1

Metabolites:
Anteisotridecanoyl-CoA; Coenzyme A; Cytidine monophosphate; Cytidine triphosphate; Dihydroxyacetone phosphate; Glycerol 3-phosphate; Hydrogen Ion; NAD; NADH; PG(16:0/16:0); Phosphate; Pyrophosphate; Tridecanoyl-CoA; Water